One subsystem of 154046.0 (lanl/friendlyNets), a genome-scale metabolic model of Hungatella hathewayi: 8 reactions and 15 genes.
The model file names no subsystems; reactions are grouped by the subsystem or pathway that their identifiers have in BiGG, VMH, KEGG or MetaCyc, so a group may be only a fragment of its pathway.

1. oxaloacetate carboxy-lyase (pyruvate-forming), EC 1.1.1.38, 1.1.1.40, 4.1.1.112
   Oxaloacetate + H+ → CO2 + Pyruvate  (cytosol)
   Genes: NQ487_RS00040 or NQ487_RS20610 or NQ487_RS28640 or NQ487_RS20605

2. ATP:pyruvate,phosphate phosphotransferase, EC 2.7.9.1
   ATP + Phosphate + Pyruvate → PPi + AMP + Phosphoenolpyruvate + 2 H+  (cytosol)
   Genes: ppdK

3. (R)-Lactaldehyde:NAD+ oxidoreductase, EC 1.1.1.21, 1.1.1.78, 1.1.1.79
   D-Lactaldehyde + NAD ⇌ NADH + H+ + 2-Oxopropanal  (cytosol)
   Genes: NQ487_RS23280 or NQ487_RS23280

4. (R)-S-Lactoylglutathione methylglyoxal-lyase (isomerizing), EC 4.4.1.5
   (R)-S-Lactoylglutathione ⇌ GSH + 2-Oxopropanal  (cytosol)
   Genes: NQ487_RS15385

5. (S)-lactaldehyde:NAD+ oxidoreductase, EC 1.2.1.-, 1.2.1.21, 1.2.1.22
   H2O + NAD + L-Lactaldehyde ⇌ NADH + 2 H+ + L-Lactate  (cytosol)
   Genes: NQ487_RS30110

6. Acetyl phosphate phosphohydrolase, EC 3.6.1.7
   H2O + Acetylphosphate → Phosphate + Acetate + H+  (cytosol)
   Genes: NQ487_RS13890

7. (S)-Malate:NADP+ oxidoreductase(oxaloacetate-decarboxylating), EC 1.1.1.40
   NADP + L-Malate → NADPH + CO2 + Pyruvate  (cytosol)
   Genes: NQ487_RS12735

8. Acetyl-CoA:formate C-acetyltransferase, EC 2.3.1.54
   Acetyl-CoA + Formate → CoA + Pyruvate  (cytosol)
   Genes: WP_256155661.1 or hpfG or NQ487_RS16310 or pflB or NQ487_RS28395

Subsystem: Pyruvate metabolism